Oxidative phosphorylation in Yarrowia lipolytica CLIB122
Subsystem of blankName (JBiaggi/GECKO), a genome-scale metabolic model of Yarrowia lipolytica CLIB122. It holds 13 reactions and 41 genes.

1. inorganic diphosphatase (568_EXP_1)
   diphosphate + H2O + 0.035078 prot_Q6CC75 → H+_p+1 + 2 phosphate  (cytoplasm)
   Genes: YALI0C11803g

2. ATP synthase (226_EXP_1)
   4 H+_p+1 [cytoplasm] + ADP [mitochondrion] + phosphate [mitochondrion] → H2O [mitochondrion] + 3 H+_p+1 [mitochondrion] + ATP [mitochondrion]
   Genes: NP_075432 and NP_075433 and NP_075437 and YALI0F03179g and YALI0F02893g and YALI0D22022g and YALI0D12584g and YALI0D11814g and YALI0B06831g and YALI0F04774g and YALI0B03982g and YALI0D17490g and YALI0F20306g and YALI0E32164g

3. ferrocytochrome-c:oxygen oxidoreductase (438)
   2 H+_p+1 [mitochondrion] + 4 ferrocytochrome c [mitochondrion] + oxygen [mitochondrion] → 2 H+_p+1 [cytoplasm] + 4 ferricytochrome c [mitochondrion] + 2 H2O [mitochondrion]
   Genes: YALI0D18568g and NP_075438 and NP_075434 and YALI0F04114g and YALI0E19723g and YALI0F03201g and YALI0E10144g and YALI0E16709g and YALI0F04103g and YALI0E12628g and YALI0D09273g and YALI0F03567g

4. ATP synthase (226_EXP_2)
   4 H+_p+1 [cytoplasm] + ADP [mitochondrion] + phosphate [mitochondrion] + 0.300311 prot_B5FVB8 [cytoplasm] → H2O [mitochondrion] + 3 H+_p+1 [mitochondrion] + ATP [mitochondrion]
   Genes: YALI0B21527g

5. ferrocytochrome-c:oxygen oxidoreductase (439)
   2 ferricytochrome c [mitochondrion] + 1.5 H+_p+1 [mitochondrion] + ubiquinol-6 [mitochondrion] → 1.5 H+_p+1 [cytoplasm] + 2 ferrocytochrome c [mitochondrion] + ubiquinone-6 [mitochondrion]
   Genes: NP_075443 and YALI0A14806g and YALI0E34037g and YALI0A02915g and YALI0F24673g and YALI0B01540g and YALI0C12210g and YALI0F01771g and YALI0A17468g and YALI0F08613g and YALI0D09273g

6. NADH dehydrogenase, cytosolic/mitochondrial (770)
   H+_p+1 [cytoplasm] + NADH [cytoplasm] + ubiquinone-6 [mitochondrion] + 7.44894 prot_F2Z699 [cytoplasm] → NAD [cytoplasm] + ubiquinol-6 [mitochondrion]
   Genes: YALI0F25135g

7. ferrocytochrome-c:hydrogen-peroxide oxidoreductase (437)
   2 ferrocytochrome c [mitochondrion] + hydrogen peroxide [mitochondrion] + 0.00522861 prot_Q6C0Z6 [cytoplasm] + 0.00166097 prot_Q6C9Q0 [cytoplasm] → 2 ferricytochrome c [mitochondrion] + 2 H2O [mitochondrion]
   Genes: YALI0D09273g and YALI0F20504g

8. NADH:ubiquinone oxidoreductase (773)
   H+_p+1 [mitochondrion] + NADH [mitochondrion] + ubiquinone-6 [mitochondrion] + 7.44894 prot_F2Z699 [cytoplasm] → NAD [mitochondrion] + ubiquinol-6 [mitochondrion]
   Genes: YALI0F25135g Closed in the default model.

9. NADH dehydrogenase (complex I) (yli0029)
   5 H+_p+1 [mitochondrion] + NADH [mitochondrion] + ubiquinone-6 [mitochondrion] → 4 H+_p+1 [cytoplasm] + NAD [mitochondrion] + ubiquinol-6 [mitochondrion]

10. inorganic diphosphatase (568_EXP_2)
   diphosphate + H2O + 0.0343376 prot_Q6C1T4 → H+_p+1 + 2 phosphate  (cytoplasm)
   Genes: YALI0F13541g

11. inorganic diphosphatase (569_EXP_1)
   diphosphate [mitochondrion] + H2O [mitochondrion] + 0.035078 prot_Q6CC75 [cytoplasm] → H+_p+1 [mitochondrion] + 2 phosphate [mitochondrion]
   Genes: YALI0C11803g

12. inorganic diphosphatase (569_EXP_2)
   diphosphate [mitochondrion] + H2O [mitochondrion] + 0.0343376 prot_Q6C1T4 [cytoplasm] → H+_p+1 [mitochondrion] + 2 phosphate [mitochondrion]
   Genes: YALI0F13541g

13. FAD:ubiquinone oxidoreductase (yli0053)
   ubiquinone-6 + FADH2 → ubiquinol-6 + FAD  (mitochondrion)